Gut microbiome atlas model msp_0419: Starch and sucrose metabolism
Organism: Bifidobacterium bifidum (metagenomic species pangenome msp_0419)
17 reactions.
The model file names no subsystems; reactions are grouped by the subsystem or pathway that their identifiers have in BiGG, VMH, KEGG or MetaCyc, so a group may be only a fragment of its pathway.

1. beta-D-Glucoside glucohydrolase, EC 3.2.1.21
   H2O + CELB -> 2 beta-D-Glucose  (cytosol)

2. 1,4-beta-D-Glucan glucohydrolase, EC 3.2.1.74, 3.2.1.21
   H2O + CELB -> 2 D-Glucose  (cytosol)

3. Cellobiose:orthophosphate alpha-D-glucosyltransferase, EC 2.4.1.20
   Phosphate + H+ + CELB <-> D-Glucose + Glucose-1-phosphate  (cytosol)

4. Amylomaltase (maltotriose), EC 2.4.1.25
   Maltose + Amylotriose <-> D-Glucose + Maltotetraose  (cytosol)

5. Amylomaltase (maltotetraose), EC 2.4.1.25
   Maltose + Maltotetraose <-> D-Glucose + Maltopentaose  (cytosol)

6. Amylomaltase (maltopentaose), EC 2.4.1.25
   Maltose + Maltopentaose <-> D-Glucose + Maltohexaose  (cytosol)

7. Sucrose:orthophosphate alpha-D-glucosyltransferase, EC 2.4.1.7
   Phosphate + H+ + Sucrose <-> D-Fructose + Glucose-1-phosphate  (cytosol)

8. ATP:alpha-D-glucose-1-phosphate adenyltransferase, EC 2.7.7.27
   ATP + Glucose-1-phosphate <-> PPi + ADPglucose  (cytosol)

9. 1,4-alpha-D-Glucan:orthophosphate alpha-D-glucosyltransferase, EC 2.4.1.1
   Phosphate + H+ + Starch <-> Glucose-1-phosphate + Amylose  (cytosol)

10. UDPglucuronate 4-epimerase, EC 5.1.3.6
   UDPglucuronate <-> UDPgalacturonate  (cytosol)

11. beta-D-Glucose 1-phosphate 1,6-phosphomutase, EC 5.4.2.6
   beta-D-Glucose 1-phosphate <-> beta-D-Glucose 6-phosphate  (cytosol)

12. Sucrose 6-phosphate fructohydrolase, EC 3.2.1.26
   H2O + 6-Phosphosucrose -> D-glucose-6-phosphate + D-Fructose  (cytosol)

13. Cyclomaltodextrin dextrin-hydrolase (decyclizing), EC 3.2.1.54
   H2O + Cyclomaltodextrin -> Maltodextrin  (cytosol)

14. D-Glucoside glucohydrolase, EC 3.2.1.21
   H2O + D-Glucoside -> D-Glucose + ROH  (cytosol)

15. 1,4-alpha-D-Glucan maltohydrolase, EC 3.2.1.2
   Starch -> 4 D-Glucose + Maltose  (cytosol)

16. alpha-D-Glucoside glucohydrolase, EC 3.2.1.20
   H2O + Maltose -> 2 D-Glucose  (cytosol)

17. Protein-N(pai)-phosphohistidine:sugar N(pai)-phosphotransferase, EC 2.7.1.69
   H+ + Maltose + Protein N-pros-phosphohistidine -> maltose-6-phosphate + Protein histidine  (cytosol)